Pyrimidine catabolism in Serratia marcescens WW4
Subsystem of AGORA2 Serratia marcescens WW4, a genome-scale metabolic model of Serratia marcescens WW4, version 2.01. It holds 14 reactions and 10 genes.

- 3-Ureidoisobutyrate + Water + 2 proton => D-3-Amino-isobutanoate + Carbon dioxide + Ammonium in the cytosol. Beta-Ureidopropionase (D-3-Amino-Isobutanoate Forming), encoded by SMWW4_RS12810. MetaNetX MNXR96346.
- cytosine + Water + proton => Ammonium + uracil in the cytosol. Cytosine Deaminase (EC 3.5.4.1), encoded by SMWW4_RS23010. Rhea 20608; KEGG R00974; MetaNetX MNXR96927.
- hydrogenphosphate + Uridine <=> alpha-D-Ribose 1-phosphate + uracil in the cytosol. Pyrimidine-Nucleoside Phosphorylase (Uracil) (EC 2.4.2.2, 2.4.2.3), encoded by SMWW4_RS01240. Rhea 24391; KEGG R01876; MetaNetX MNXR103377.
- dUTP + Water => dUMP + proton + Diphosphate in the cytosol. DUTP Diphosphatase (EC 3.6.1.-, 3.6.1.23, 3.6.1.9), encoded by SMWW4_RS24170. Rhea 10251; KEGG R02100; MetaNetX MNXR97822.
- dUMP + Water => Deoxyuridine + hydrogenphosphate in the cytosol. 5-Nucleotidase (dUMP) (EC 3.1.3.5, 3.1.3.89), encoded by (SMWW4_RS06320 or SMWW4_RS05545 or SMWW4_RS02590) or SMWW4_RS04115. Rhea 29358; KEGG R02102; MetaNetX MNXR102028.
- 5-Methylcytosine + Water + proton => Ammonium + Thymine in the cytosol. 5-Methylcytosine aminohydrolase (EC 3.5.4.1), encoded by SMWW4_RS23010. MetaNetX MNXR83288.
- hydrogenphosphate + Thymidine <=> 2-Deoxy-D-ribose 1-phosphate + Thymine in the cytosol. Thymidine Phosphorylase (EC 2.4.2.2, 2.4.2.4), encoded by SMWW4_RS03345. KEGG R01570; MetaNetX MNXR104887.
- Water + UMP => hydrogenphosphate + Uridine in the cytosol. 5-Nucleotidase (UMP) (EC 3.1.3.5), encoded by SMWW4_RS05545 or SMWW4_RS06320 or SMWW4_RS02590. Rhea 29362; KEGG R00963; MetaNetX MNXR102032.
- dCMP + Water => Deoxycytidine + hydrogenphosphate in the cytosol. 5-Nucleotidase (dCMP) (EC 3.1.3.5, 3.1.3.89), encoded by SMWW4_RS02590 or SMWW4_RS05545 or SMWW4_RS06320. Rhea 29366; KEGG R01664; MetaNetX MNXR102033.
- Deoxycytidine + Water + proton => Deoxyuridine + Ammonium in the cytosol. Deoxycytidine Deaminase (EC 3.5.4.5), encoded by SMWW4_RS07905. Rhea 13436; KEGG R02485; MetaNetX MNXR97207.
- CMP + Water => Cytidine + hydrogenphosphate in the cytosol. 5-Nucleotidase (CMP) (EC 3.1.3.5, 3.1.3.91), encoded by SMWW4_RS06320 or SMWW4_RS05545 or SMWW4_RS02590. Rhea 29370; KEGG R00511; MetaNetX MNXR102034.
- Cytidine + Water + proton => Ammonium + Uridine in the cytosol. Cytidine Deaminase (EC 3.5.4.5), encoded by SMWW4_RS07905. Rhea 16072; KEGG R01878; MetaNetX MNXR97039.
- dTMP + Water => hydrogenphosphate + Thymidine in the cytosol. 5-Nucleotidase (dTMP) (EC 3.1.3.35, 3.1.3.5, 3.1.3.89), encoded by SMWW4_RS06320 or SMWW4_RS05545 or SMWW4_RS02590. Rhea 11083; KEGG R01569; MetaNetX MNXR102035.
- N-carbamoyl-beta-alaninate + Water + 2 proton => beta-alanine + Carbon dioxide + Ammonium in the cytosol. B-Ureidopropionase (EC 3.5.1.6), encoded by SMWW4_RS12810. KEGG R00905; MetaNetX MNXR96347.

Genes: SMWW4_RS12810, SMWW4_RS23010, SMWW4_RS07905, SMWW4_RS24170, SMWW4_RS06320, SMWW4_RS05545, SMWW4_RS02590, SMWW4_RS04115, SMWW4_RS01240, SMWW4_RS03345